One subsystem of AGORA2 Escherichia coli F11, a genome-scale metabolic model of Escherichia coli F11, version 2.01: 4 reactions and 6 genes.

reaction | equation | compartment | EC | gene rule | PMID
N-Methyl-2-oxoglutaramate methylamidohydrolase | H2O + N-Methyl-2-oxoglutaramate <=> 2-Oxoglutarate + methylammonium | cytosol | - | ECF11_RS21380 or WP_001297937.1 | -
Octopamine hydro-lyase (deaminating) | p-Hydroxyphenylethanolamine <=> (4-hydroxyphenyl)acetaldehyde + Ammonium | cytosol | - | WP_001297916.1 or ECF11_RS01615 | -
NADH:trimethylamine-N-oxide oxidoreductase, irreversible | FAD + H2O + trimethylamine => FADH2 + H+ + Trimethylamine N-oxide | cytosol | - | ECF11_RS16290 or ECF11_RS13110 | -
NADH:trimethylamine-N-oxide oxidorductase, irreversible | 2 H+ + NADH + Trimethylamine N-oxide => H2O + NAD+ + trimethylamine | cytosol | - | ECF11_RS16290 or ECF11_RS13110 | -

Subsystem: Primary amine metabolism